modelSCE_Humantransferin (edkerk/pcSecYeastSpecies): Transport (part 2 of 50)
Organism: Saccharomyces cerevisiae S288C
9745 reactions and 290 genes.
The model file names no subsystems; reactions are grouped by the subsystem or pathway that their identifiers have in BiGG, VMH, KEGG or MetaCyc, so a group may be only a fragment of its pathway.

reaction | equation | compartment | EC | gene rule | PMID
r_4275_7_rvs: Fe(II):NADP+ oxidoreductase | H+ [cytoplasm] + NADP(+) [cytoplasm] + 2 iron(2+) [cytoplasm] => NADPH [cytoplasm] + 2 iron(3+) [extracellular] | several | - | FRE5 | -
r_4275_7_fwd: Fe(II):NADP+ oxidoreductase | NADPH [cytoplasm] + 2 iron(3+) [extracellular] => H+ [cytoplasm] + NADP(+) [cytoplasm] + 2 iron(2+) [cytoplasm] | several | - | FRE5 | -
r_4276_rvs: Fe(II):NADP+ oxidoreductase | H+ [cytoplasm] + NADP(+) [cytoplasm] + 2 iron(2+) [cytoplasm] => NADPH [cytoplasm] + 2 iron(3+) [vacuole] | several | - | FRE6 | -
r_4276_fwd: Fe(II):NADP+ oxidoreductase | NADPH [cytoplasm] + 2 iron(3+) [vacuole] => H+ [cytoplasm] + NADP(+) [cytoplasm] + 2 iron(2+) [cytoplasm] | several | - | FRE6 | -
r_1963: NADP(+) transport | NADP(+) [cytoplasm] <=> NADP(+) [endoplasmic reticulum] | several | - | - | -
r_3530: NADP(+) transport, cytoplasm-ER membrane | NADP(+) [cytoplasm] <=> NADP(+) [endoplasmic reticulum membrane] | several | - | - | -
r_3584: NADP(+) transport, cytoplasm-lipid particle | NADP(+) [cytoplasm] <=> NADP(+) [lipid particle] | several | - | - | -
r_4632: SAM transporting into nucleus | NADP(+) [cytoplasm] => NADP(+) [nucleus] | several | - | - | -
r_4633: SAM transporting from nucleus | NADP(+) [nucleus] => NADP(+) [cytoplasm] | several | - | - | -
r_1178_2: iron (II) transport | iron(2+) [extracellular] => iron(2+) [cytoplasm] | several | - | FET3 | -
r_1180: isoamyl acetate transport | isoamyl acetate [cytoplasm] => isoamyl acetate [extracellular] | several | - | - | -
r_1181: isobutyl acetate transport | isobutyl acetate [cytoplasm] => isobutyl acetate [extracellular] | several | - | - | -
r_1182: isopentenyl diphosphate transport | isopentenyl diphosphate [cytoplasm] <=> isopentenyl diphosphate [mitochondrion] | several | - | - | -
r_1189: L-aspartate transport | H+ [vacuole] + L-aspartate [vacuole] => H+ [cytoplasm] + L-aspartate [cytoplasm] | several | - | AVT6 | -
r_1190_1_rvs: L-aspartate transport | H+ [cytoplasm] + L-aspartate [cytoplasm] => H+ [extracellular] + L-aspartate [extracellular] | several | - | AGP3 | -
r_1190_1_fwd: L-aspartate transport | H+ [extracellular] + L-aspartate [extracellular] => H+ [cytoplasm] + L-aspartate [cytoplasm] | several | - | AGP3 | -
r_1190_2_rvs: L-aspartate transport | H+ [cytoplasm] + L-aspartate [cytoplasm] => H+ [extracellular] + L-aspartate [extracellular] | several | - | GAP1 | -
r_1190_2_fwd: L-aspartate transport | H+ [extracellular] + L-aspartate [extracellular] => H+ [cytoplasm] + L-aspartate [cytoplasm] | several | - | GAP1 | -
r_1190_3_rvs: L-aspartate transport | H+ [cytoplasm] + L-aspartate [cytoplasm] => H+ [extracellular] + L-aspartate [extracellular] | several | - | DIP5 | -
r_1190_3_fwd: L-aspartate transport | H+ [extracellular] + L-aspartate [extracellular] => H+ [cytoplasm] + L-aspartate [cytoplasm] | several | - | DIP5 | -
r_1659: aspartate-glutamate transporter | L-aspartate [cytoplasm] + L-glutamate [peroxisome] <=> L-glutamate [cytoplasm] + L-aspartate [peroxisome] | several | - | - | -
r_1118: aspartate-glutamate transporter | L-glutamate [cytoplasm] + L-aspartate [mitochondrion] => L-glutamate [mitochondrion] + L-aspartate [cytoplasm] | several | - | AGC1 | -
r_1194: L-glutamate transport | L-glutamate [cytoplasm] => L-glutamate [mitochondrion] | several | - | AGC1 | -
r_1196_1_rvs: L-glutamate transport | H+ [cytoplasm] + L-glutamate [cytoplasm] => H+ [extracellular] + L-glutamate [extracellular] | several | - | AGP1 | -
r_1196_1_fwd: L-glutamate transport | H+ [extracellular] + L-glutamate [extracellular] => H+ [cytoplasm] + L-glutamate [cytoplasm] | several | - | AGP1 | -
r_1196_2_rvs: L-glutamate transport | H+ [cytoplasm] + L-glutamate [cytoplasm] => H+ [extracellular] + L-glutamate [extracellular] | several | - | AGP3 | -
r_1196_2_fwd: L-glutamate transport | H+ [extracellular] + L-glutamate [extracellular] => H+ [cytoplasm] + L-glutamate [cytoplasm] | several | - | AGP3 | -
r_1196_3_rvs: L-glutamate transport | H+ [cytoplasm] + L-glutamate [cytoplasm] => H+ [extracellular] + L-glutamate [extracellular] | several | - | GAP1 | -
r_1196_3_fwd: L-glutamate transport | H+ [extracellular] + L-glutamate [extracellular] => H+ [cytoplasm] + L-glutamate [cytoplasm] | several | - | GAP1 | -
r_1196_4_rvs: L-glutamate transport | H+ [cytoplasm] + L-glutamate [cytoplasm] => H+ [extracellular] + L-glutamate [extracellular] | several | - | DIP5 | -
r_1196_4_fwd: L-glutamate transport | H+ [extracellular] + L-glutamate [extracellular] => H+ [cytoplasm] + L-glutamate [cytoplasm] | several | - | DIP5 | -
r_1890: L-glutamate transport | L-glutamate [cytoplasm] <=> L-glutamate [nucleus] | several | - | - | -
r_1193: L-cystine transport | H+ [vacuole] + L-cystine [vacuole] => H+ [cytoplasm] + L-cystine [cytoplasm] | several | - | ERS1 | -
r_1195: L-glutamate transport | H+ [vacuole] + L-glutamate [vacuole] => H+ [cytoplasm] + L-glutamate [cytoplasm] | several | - | AVT6 | -
r_1207: L-lactate transport | H+ [extracellular] + (S)-lactate [extracellular] => H+ [cytoplasm] + (S)-lactate [cytoplasm] | several | - | JEN1 | -
r_0004_1: (S)-lactate:ferricytochrome-c 2-oxidoreductase | 2 ferricytochrome c [mitochondrion] + (S)-lactate [cytoplasm] => 2 ferrocytochrome c [mitochondrion] + pyruvate [cytoplasm] | several | - | CYC7 and CYB2 | -
r_0438_1: ferrocytochrome-c:oxygen oxidoreductase | ferrocytochrome c [mitochondrion] + 1.266 H+ [mitochondrion] + 0.25 oxygen [mitochondrion] => ferricytochrome c [mitochondrion] + 0.633 H+ [cytoplasm] + 0.5 H2O [mitochondrion] | several | - | COX1 and COX2 and COX3 and COX9 and CYC7 and COX4 and COX13 and COX6 and COX5B and COX12 and COX8 and COX7 | -
r_0001_1: (R)-lactate:ferricytochrome-c 2-oxidoreductase | (R)-lactate [cytoplasm] + 2 ferricytochrome c [mitochondrion] => 2 ferrocytochrome c [mitochondrion] + pyruvate [cytoplasm] | several | - | DLD1 and CYC7 | -
r_0438_2: ferrocytochrome-c:oxygen oxidoreductase | ferrocytochrome c [mitochondrion] + 1.266 H+ [mitochondrion] + 0.25 oxygen [mitochondrion] => ferricytochrome c [mitochondrion] + 0.633 H+ [cytoplasm] + 0.5 H2O [mitochondrion] | several | - | COX1 and COX2 and COX3 and COX9 and CYC7 and COX4 and COX13 and COX6 and COX12 and COX8 and COX7 and COX5A | -
r_0001_2: (R)-lactate:ferricytochrome-c 2-oxidoreductase | (R)-lactate [cytoplasm] + 2 ferricytochrome c [mitochondrion] => 2 ferrocytochrome c [mitochondrion] + pyruvate [cytoplasm] | several | - | DLD1 and CYC1 | -
r_0438_3: ferrocytochrome-c:oxygen oxidoreductase | ferrocytochrome c [mitochondrion] + 1.266 H+ [mitochondrion] + 0.25 oxygen [mitochondrion] => ferricytochrome c [mitochondrion] + 0.633 H+ [cytoplasm] + 0.5 H2O [mitochondrion] | several | - | COX1 and COX2 and COX3 and COX9 and COX4 and COX13 and COX6 and COX5B and CYC1 and COX12 and COX8 and COX7 | -
r_0001_3: (R)-lactate:ferricytochrome-c 2-oxidoreductase | (R)-lactate [cytoplasm] + 2 ferricytochrome c [mitochondrion] => 2 ferrocytochrome c [mitochondrion] + pyruvate [cytoplasm] | several | - | CYC7 and DLD3 | -
r_0438_4: ferrocytochrome-c:oxygen oxidoreductase | ferrocytochrome c [mitochondrion] + 1.266 H+ [mitochondrion] + 0.25 oxygen [mitochondrion] => ferricytochrome c [mitochondrion] + 0.633 H+ [cytoplasm] + 0.5 H2O [mitochondrion] | several | - | COX1 and COX2 and COX3 and COX9 and COX4 and COX13 and COX6 and CYC1 and COX12 and COX8 and COX7 and COX5A | -
r_0001_4: (R)-lactate:ferricytochrome-c 2-oxidoreductase | (R)-lactate [cytoplasm] + 2 ferricytochrome c [mitochondrion] => 2 ferrocytochrome c [mitochondrion] + pyruvate [cytoplasm] | several | - | DLD3 and CYC1 | -
r_0438_5: ferrocytochrome-c:oxygen oxidoreductase | ferrocytochrome c [mitochondrion] + 1.266 H+ [mitochondrion] + 0.25 oxygen [mitochondrion] => ferricytochrome c [mitochondrion] + 0.633 H+ [cytoplasm] + 0.5 H2O [mitochondrion] | several | - | COX1 and COX2 and COX3 and COX9 and COX23 and COX20 and COX18 and COX16 and COX11 and COX19 | - Closed in the default model.
r_0004_2: (S)-lactate:ferricytochrome-c 2-oxidoreductase | 2 ferricytochrome c [mitochondrion] + (S)-lactate [cytoplasm] => 2 ferrocytochrome c [mitochondrion] + pyruvate [cytoplasm] | several | - | CYC1 and CYB2 | -
r_4382: thiosulfate:ferricytochrome-c oxidoreductase | 2 ferricytochrome c [mitochondrion] + tetrathionate [cytoplasm] <=> 2 ferrocytochrome c [mitochondrion] + 2 thiosulfate [cytoplasm] | several | - | - | -
r_4462: thiosulfate transport | thiosulfate [extracellular] <=> thiosulfate [cytoplasm] | several | - | - | -
r_4625: thiosulfate transport | thiosulfate [cytoplasm] <=> thiosulfate [mitochondrion] | several | - | - | -
r_1254_rvs: pyruvate transport | pyruvate [cytoplasm] + H+ [cytoplasm] => H+ [extracellular] + pyruvate [extracellular] | several | - | JEN1 | -
r_1254_fwd: pyruvate transport | H+ [extracellular] + pyruvate [extracellular] => pyruvate [cytoplasm] + H+ [cytoplasm] | several | - | JEN1 | -
r_2034_1: pyruvate transport | pyruvate [cytoplasm] + H+ [cytoplasm] => pyruvate [mitochondrion] + H+ [mitochondrion] | several | - | MPC1 and MPC3 | -
r_1138: D-lactate/pyruvate antiport | (R)-lactate [cytoplasm] + pyruvate [mitochondrion] => pyruvate [cytoplasm] + (R)-lactate [mitochondrion] | several | - | - | - Closed in the default model.
r_2034_2: pyruvate transport | pyruvate [cytoplasm] + H+ [cytoplasm] => pyruvate [mitochondrion] + H+ [mitochondrion] | several | - | MPC1 and MPC2 | -
r_0439_1: ubiquinol:ferricytochrome c reductase | 2 ferricytochrome c [mitochondrion] + 1.266 H+ [mitochondrion] + ubiquinol-6 [mitochondrion] => 2 ferrocytochrome c [mitochondrion] + 2.532 H+ [cytoplasm] + ubiquinone-6 [mitochondrion] | several | - | COB and COR1 and QCR7 and RIP1 and CYC7 and QCR6 and QCR9 and QCR10 and QCR8 and CYT1 and QCR2 | -
r_0439_2: ubiquinol:ferricytochrome c reductase | 2 ferricytochrome c [mitochondrion] + 1.266 H+ [mitochondrion] + ubiquinol-6 [mitochondrion] => 2 ferrocytochrome c [mitochondrion] + 2.532 H+ [cytoplasm] + ubiquinone-6 [mitochondrion] | several | - | COB and COR1 and QCR7 and RIP1 and QCR6 and QCR9 and QCR10 and QCR8 and CYC1 and CYT1 and QCR2 | -
r_1206_fwd: L-lactate transport | (S)-lactate [cytoplasm] => (S)-lactate [mitochondrion] | several | - | JEN1 | -
r_1206_rvs: L-lactate transport | (S)-lactate [mitochondrion] => (S)-lactate [cytoplasm] | several | - | JEN1 | -
r_1227_1: maltose transport | H+ [extracellular] + maltose [extracellular] => H+ [cytoplasm] + maltose [cytoplasm] | several | - | MAL31 | -
r_1227_2: maltose transport | H+ [extracellular] + maltose [extracellular] => H+ [cytoplasm] + maltose [cytoplasm] | several | - | MPH2 | -
r_1227_3: maltose transport | H+ [extracellular] + maltose [extracellular] => H+ [cytoplasm] + maltose [cytoplasm] | several | - | MAL11 | -
r_1227_4: maltose transport | H+ [extracellular] + maltose [extracellular] => H+ [cytoplasm] + maltose [cytoplasm] | several | - | MPH3 | -
r_1228: N,N'-diformyldityrosine transport | N,N'-diformyldityrosine [cytoplasm] => N,N'-diformyldityrosine [extracellular] | several | - | DTR1 | -
r_1229_1: NAD transport | NAD [cytoplasm] => NAD [mitochondrion] | several | - | YEA6 | -
r_1229_2: NAD transport | NAD [cytoplasm] => NAD [mitochondrion] | several | - | YIA6 | -
r_1230: NAD transport | NAD [cytoplasm] + dAMP [mitochondrion] => NAD [mitochondrion] + dAMP [cytoplasm] | several | - | YIA6 | -
r_1231: NAD transport | NAD [cytoplasm] + AMP [mitochondrion] => NAD [mitochondrion] + AMP [cytoplasm] | several | - | YIA6 | -
r_1232: NAD transport | NAD [cytoplasm] + dGMP [mitochondrion] => NAD [mitochondrion] + dGMP [cytoplasm] | several | - | YIA6 | -
r_1237: ornithine transport | H+ [cytoplasm] + ornithine [mitochondrion] => H+ [mitochondrion] + ornithine [cytoplasm] | several | - | ORT1 | -
r_1238_1_rvs: orntithine transport | H+ [cytoplasm] + ornithine [cytoplasm] => H+ [extracellular] + ornithine [extracellular] | several | - | CAN1 | -
r_1238_1_fwd: orntithine transport | H+ [extracellular] + ornithine [extracellular] => H+ [cytoplasm] + ornithine [cytoplasm] | several | - | CAN1 | -
r_1238_2_rvs: orntithine transport | H+ [cytoplasm] + ornithine [cytoplasm] => H+ [extracellular] + ornithine [extracellular] | several | - | GAP1 | -
r_1238_2_fwd: orntithine transport | H+ [extracellular] + ornithine [extracellular] => H+ [cytoplasm] + ornithine [cytoplasm] | several | - | GAP1 | -
r_1239: oxaloacetate transport | H+ [cytoplasm] + oxaloacetate [cytoplasm] => H+ [mitochondrion] + oxaloacetate [mitochondrion] | several | - | OAC1 | -
r_1242: pentaprenyl diphosphate transport | pentaprenyl diphosphate [cytoplasm] <=> pentaprenyl diphosphate [mitochondrion] | several | - | - | -
r_1243: phenethyl acetate transport | phenethyl acetate [cytoplasm] => phenethyl acetate [extracellular] | several | - | - | -
r_1244_1_fwd: phosphate transport | phosphate [extracellular] + H+ [extracellular] => H+ [cytoplasm] + phosphate [cytoplasm] | several | - | PHO89 | -
r_1244_1_rvs: phosphate transport | H+ [cytoplasm] + phosphate [cytoplasm] => phosphate [extracellular] + H+ [extracellular] | several | - | PHO89 | -
r_1244_2_fwd: phosphate transport | phosphate [extracellular] + H+ [extracellular] => H+ [cytoplasm] + phosphate [cytoplasm] | several | - | PHO87 | -
r_1244_2_rvs: phosphate transport | H+ [cytoplasm] + phosphate [cytoplasm] => phosphate [extracellular] + H+ [extracellular] | several | - | PHO87 | -
r_1244_3_fwd: phosphate transport | phosphate [extracellular] + H+ [extracellular] => H+ [cytoplasm] + phosphate [cytoplasm] | several | - | PHO90 | -
r_1244_3_rvs: phosphate transport | H+ [cytoplasm] + phosphate [cytoplasm] => phosphate [extracellular] + H+ [extracellular] | several | - | PHO90 | -
r_1244_4_fwd: phosphate transport | phosphate [extracellular] + H+ [extracellular] => H+ [cytoplasm] + phosphate [cytoplasm] | several | - | PHO84 | -
r_1244_4_rvs: phosphate transport | H+ [cytoplasm] + phosphate [cytoplasm] => phosphate [extracellular] + H+ [extracellular] | several | - | PHO84 | -
r_1244_5_fwd: phosphate transport | phosphate [extracellular] + H+ [extracellular] => H+ [cytoplasm] + phosphate [cytoplasm] | several | - | PHO91 | -
r_1244_5_rvs: phosphate transport | H+ [cytoplasm] + phosphate [cytoplasm] => phosphate [extracellular] + H+ [extracellular] | several | - | PHO91 | -
r_1245_1: phosphate transport | H+ [cytoplasm] + phosphate [cytoplasm] => H+ [mitochondrion] + phosphate [mitochondrion] | several | - | PIC2 | -
r_1245_2: phosphate transport | H+ [cytoplasm] + phosphate [cytoplasm] => H+ [mitochondrion] + phosphate [mitochondrion] | several | - | MIR1 | -
r_1255: S-adenosyl-L-methionine transport | H+ [extracellular] + S-adenosyl-L-methionine [extracellular] => H+ [cytoplasm] + S-adenosyl-L-methionine [cytoplasm] | several | - | SAM3 | -
r_1256_fwd: S-adenosyl-L-methionine transport | S-adenosyl-L-methionine [cytoplasm] => S-adenosyl-L-methionine [mitochondrion] | several | - | PET8 | -
r_1256_rvs: S-adenosyl-L-methionine transport | S-adenosyl-L-methionine [mitochondrion] => S-adenosyl-L-methionine [cytoplasm] | several | - | PET8 | -
r_3547: S-adenosyl-L-methionine transport, cytoplasm-ER membrane | S-adenosyl-L-methionine [cytoplasm] <=> S-adenosyl-L-methionine [endoplasmic reticulum membrane] | several | - | - | -
r_4617: S-adenosyl-L-methionine transport | S-adenosyl-L-methionine [cytoplasm] <=> S-adenosyl-L-methionine [nucleus] | several | - | - | -
r_4629: SAM transporting from nucleus | S-adenosyl-L-methionine [nucleus] => S-adenosyl-L-methionine [cytoplasm] | several | - | - | -
r_1257: S-methylmethionine permease | H+ [extracellular] + S-methyl-L-methionine [extracellular] => H+ [cytoplasm] + S-methyl-L-methionine [cytoplasm] | several | - | MMP1 | -
r_1258_1_fwd: sodium proton antiporter | H+ [extracellular] + sodium [cytoplasm] => H+ [cytoplasm] + sodium [extracellular] | several | - | NHX1 | -
r_1258_1_rvs: sodium proton antiporter | H+ [cytoplasm] + sodium [extracellular] => H+ [extracellular] + sodium [cytoplasm] | several | - | NHX1 | -
r_1258_2_fwd: sodium proton antiporter | H+ [extracellular] + sodium [cytoplasm] => H+ [cytoplasm] + sodium [extracellular] | several | - | NHA1 | -
r_1258_2_rvs: sodium proton antiporter | H+ [cytoplasm] + sodium [extracellular] => H+ [extracellular] + sodium [cytoplasm] | several | - | NHA1 | -
r_1266_1: sulfate uniport | sulphate [extracellular] => sulphate [cytoplasm] | several | - | SUL1 | -
r_4329_fwd: Putative sulfate transporter YPR003C | sulphate [cytoplasm] => sulphate [endoplasmic reticulum] | several | - | YPR003C | -
r_4329_rvs: Putative sulfate transporter YPR003C | sulphate [endoplasmic reticulum] => sulphate [cytoplasm] | several | - | YPR003C | -
r_1266_2: sulfate uniport | sulphate [extracellular] => sulphate [cytoplasm] | several | - | SUL2 | -
r_1267: sulfite transport | sulphite [cytoplasm] => sulphite [extracellular] | several | - | SSU1 | -
r_1268: taurine transport | taurine [cytoplasm] <=> taurine [extracellular] | several | - | - | -
r_1269: thiamine diphosphate transport | TDP [cytoplasm] => TDP [mitochondrion] | several | - | TPC1 | -
r_1270_1: thiamine transport | H+ [extracellular] + thiamine [extracellular] => H+ [cytoplasm] + thiamine [cytoplasm] | several | - | THI7 | -
r_1270_2: thiamine transport | H+ [extracellular] + thiamine [extracellular] => H+ [cytoplasm] + thiamine [cytoplasm] | several | - | NRT1 | -
r_1270_3: thiamine transport | H+ [extracellular] + thiamine [extracellular] => H+ [cytoplasm] + thiamine [cytoplasm] | several | - | THI72 | -
r_1271: UDPgalactose transport | UDP-D-galactose [cytoplasm] => UDP-D-galactose [Golgi] | several | - | HUT1 | -
r_1272: uracil transport | H+ [extracellular] + uracil [extracellular] => H+ [cytoplasm] + uracil [cytoplasm] | several | - | FUR4 | -
r_1274: uridine transport | H+ [extracellular] + uridine [extracellular] => H+ [cytoplasm] + uridine [cytoplasm] | several | - | FUI1 | -
r_1277_1_fwd: water diffusion | H2O [extracellular] => H2O [cytoplasm] | several | - | AQY2 | -
r_1277_1_rvs: water diffusion | H2O [cytoplasm] => H2O [extracellular] | several | - | AQY2 | -
r_1277_2_fwd: water diffusion | H2O [extracellular] => H2O [cytoplasm] | several | - | AQY1 | -
r_1277_2_rvs: water diffusion | H2O [cytoplasm] => H2O [extracellular] | several | - | AQY1 | -
r_1509: mannosylinositol phosphorylceramide B' (C24) [Golgi] SLIME rxn | mannosylinositol phosphorylceramide B' (C24) [Golgi] => 0.284483 C18:0 chain [cytoplasm] + 0.368644 C24:0 chain [cytoplasm] + 1.07241 mannosylinositol phosphorylceramide backbone [Golgi] | several | - | - | -
r_4054: mannosylinositol phosphorylceramide transport | mannosylinositol phosphorylceramide backbone [Golgi] => mannosylinositol phosphorylceramide backbone [cytoplasm] | several | - | - | -
r_1510: mannosylinositol phosphorylceramide B' (C26) [Golgi] SLIME rxn | mannosylinositol phosphorylceramide B' (C26) [Golgi] => 0.284483 C18:0 chain [cytoplasm] + 0.396698 C26:0 chain [cytoplasm] + 1.10046 mannosylinositol phosphorylceramide backbone [Golgi] | several | - | - | -
r_1511: mannosylinositol phosphorylceramide C (C24) [Golgi] SLIME rxn | mannosylinositol phosphorylceramide C (C24) [Golgi] => 0.284483 C18:0 chain [cytoplasm] + 0.368644 C24:0 chain [cytoplasm] + 1.08841 mannosylinositol phosphorylceramide backbone [Golgi] | several | - | - | -
r_1512: mannosylinositol phosphorylceramide C (C26) [Golgi] SLIME rxn | mannosylinositol phosphorylceramide C (C26) [Golgi] => 0.284483 C18:0 chain [cytoplasm] + 0.396698 C26:0 chain [cytoplasm] + 1.11646 mannosylinositol phosphorylceramide backbone [Golgi] | several | - | - | -
r_1513: mannosylinositol phosphorylceramide A (C24) [Golgi] SLIME rxn | mannosylinositol phosphorylceramide A (C24) [Golgi] => 0.284483 C18:0 chain [cytoplasm] + 0.368644 C24:0 chain [cytoplasm] + 1.05641 mannosylinositol phosphorylceramide backbone [Golgi] | several | - | - | -
r_1514: mannosylinositol phosphorylceramide A (C26) [Golgi] SLIME rxn | mannosylinositol phosphorylceramide A (C26) [Golgi] => 0.284483 C18:0 chain [cytoplasm] + 0.396698 C26:0 chain [cytoplasm] + 1.08446 mannosylinositol phosphorylceramide backbone [Golgi] | several | - | - | -
r_1515: mannosylinositol phosphorylceramide B (C24) [Golgi] SLIME rxn | mannosylinositol phosphorylceramide B (C24) [Golgi] => 0.284483 C18:0 chain [cytoplasm] + 0.368644 C24:0 chain [cytoplasm] + 1.07241 mannosylinositol phosphorylceramide backbone [Golgi] | several | - | - | -
r_1516: mannosylinositol phosphorylceramide B (C26) [Golgi] SLIME rxn | mannosylinositol phosphorylceramide B (C26) [Golgi] => 0.284483 C18:0 chain [cytoplasm] + 0.396698 C26:0 chain [cytoplasm] + 1.10046 mannosylinositol phosphorylceramide backbone [Golgi] | several | - | - | -
r_1517: mannosylinositol phosphorylceramide D (C24) [Golgi] SLIME rxn | mannosylinositol phosphorylceramide D (C24) [Golgi] => 0.284483 C18:0 chain [cytoplasm] + 0.368644 C24:0 chain [cytoplasm] + 1.1044 mannosylinositol phosphorylceramide backbone [Golgi] | several | - | - | -
r_1518: mannosylinositol phosphorylceramide D (C26) [Golgi] SLIME rxn | mannosylinositol phosphorylceramide D (C26) [Golgi] => 0.284483 C18:0 chain [cytoplasm] + 0.396698 C26:0 chain [cytoplasm] + 1.13246 mannosylinositol phosphorylceramide backbone [Golgi] | several | - | - | -
r_1560: 1D-myo-inositol 1,3,4,5,6-pentakisphosphate diffusion | myo-inositol 1,3,4,5,6-pentakisphosphate [cytoplasm] <=> myo-inositol 1,3,4,5,6-pentakisphosphate [nucleus] | several | - | - | -
r_1562: 1D-myo-inositol 1-phosphate transport | 1D-myo-inositol 1-phosphate [endoplasmic reticulum] <=> 1D-myo-inositol 1-phosphate [cytoplasm] | several | - | - | -
r_1567: 2-dehydro-3-deoxy-D-arabino-heptonate7-phohsphate transport | 7-phospho-2-dehydro-3-deoxy-D-arabino-heptonic acid [cytoplasm] <=> 7-phospho-2-dehydro-3-deoxy-D-arabino-heptonic acid [mitochondrion] | several | - | - | -
r_1568: 2-dehydropantoate transport | 2-dehydropantoate [cytoplasm] <=> 2-dehydropantoate [mitochondrion] | several | - | - | -
r_1575: 2-methyl-1-butanol transport | 2-methylbutanol [cytoplasm] <=> 2-methylbutanol [extracellular] | several | - | - | -
r_1576: 2-methyl-1-butanol transport | 2-methylbutanol [cytoplasm] <=> 2-methylbutanol [mitochondrion] | several | - | - | -
r_1578: 2-methylbutanal transport | 2-methylbutanal [cytoplasm] <=> 2-methylbutanal [extracellular] | several | - | - | -
r_1579: 2-methylbutanal transport | 2-methylbutanal [cytoplasm] <=> 2-methylbutanal [mitochondrion] | several | - | - | -
r_1582: 2-methylpropanal transport | isobutyraldehyde [cytoplasm] <=> isobutyraldehyde [extracellular] | several | - | - | -
r_1583: 2-methylpropanal transport | isobutyraldehyde [cytoplasm] <=> isobutyraldehyde [mitochondrion] | several | - | - | -
r_1585: 2-oxobutanoate transporter | 2-oxobutanoate [cytoplasm] <=> 2-oxobutanoate [mitochondrion] | several | - | - | -
r_1590: 2-phenylethanol transport | 2-phenylethanol [extracellular] <=> 2-phenylethanol [cytoplasm] | several | - | - | -
r_1591: 2-phenylethanol transport | 2-phenylethanol [mitochondrion] <=> 2-phenylethanol [cytoplasm] | several | - | - | -
r_1595: 3-carboxy-4-methyl-2-oxopentanoate transport | (2S)-2-isopropyl-3-oxosuccinate [cytoplasm] <=> (2S)-2-isopropyl-3-oxosuccinate [mitochondrion] | several | - | - | -
r_1597: 3-methyl-oxopentanoate trasport | (S)-3-methyl-2-oxopentanoate [extracellular] <=> (S)-3-methyl-2-oxopentanoate [cytoplasm] | several | - | - | -
r_1596: 3-methyl-2-oxopentanoate transport | (S)-3-methyl-2-oxopentanoate [cytoplasm] <=> (S)-3-methyl-2-oxopentanoate [mitochondrion] | several | - | - | -
r_1599: 3-methylbutanal transport | 3-methylbutanal [cytoplasm] <=> 3-methylbutanal [extracellular] | several | - | - | -
r_1600: 3-methylbutanal transport | 3-methylbutanal [cytoplasm] <=> 3-methylbutanal [mitochondrion] | several | - | - | -
r_1601: 3-octaprenyl-4-hydroxybenzoate transport | 3-hexaprenyl-4-hydroxybenzoic acid [cytoplasm] <=> 3-hexaprenyl-4-hydroxybenzoic acid [mitochondrion] | several | - | - | -
r_1605: 4-aminobenzoate transport | 4-aminobenzoate [cytoplasm] <=> 4-aminobenzoate [extracellular] | several | - | - | -
r_1606: 4-aminobenzoate transport | 4-aminobenzoate [cytoplasm] <=> 4-aminobenzoate [mitochondrion] | several | - | - | -
r_1609: 4-hydroxy-2-oxoglutarate transport | 4-hydroxy-2-oxoglutarate [cytoplasm] <=> 4-hydroxy-2-oxoglutarate [mitochondrion] | several | - | - | -
r_1610: 4-hydroxy-2-oxoglutarate transport | 4-hydroxy-2-oxoglutarate [cytoplasm] <=> 4-hydroxy-2-oxoglutarate [peroxisome] | several | - | - | -
r_1611: 4-hydroxybenzoate transport | 4-hydroxybenzoate [cytoplasm] <=> 4-hydroxybenzoate [mitochondrion] | several | - | - | -
r_1628: 7,8-diaminononanoate transport | 7,8-diaminononanoate [extracellular] <=> 7,8-diaminononanoate [cytoplasm] | several | - | - | -
r_1632: acetaldehyde transport | acetaldehyde [mitochondrion] <=> acetaldehyde [cytoplasm] | several | - | - | -
r_1633: acetaldehyde transport | acetaldehyde [extracellular] <=> acetaldehyde [cytoplasm] | several | - | - | -
r_1637: acetyl-CoA transport | acetyl-CoA [cytoplasm] <=> acetyl-CoA [nucleus] | several | - | - | -
r_1638: acetylcarnitine transport | O-acetylcarnitine [peroxisome] => O-acetylcarnitine [cytoplasm] | several | - | - | -
r_1120: carnithine-acetylcarnithine carrier | O-acetylcarnitine [cytoplasm] + (R)-carnitine [mitochondrion] => (R)-carnitine [cytoplasm] + O-acetylcarnitine [mitochondrion] | several | - | CRC1 | -
r_1191_rvs: L-carnitine transport | (R)-carnitine [cytoplasm] => (R)-carnitine [extracellular] | several | - | AGP2 | -
r_1191_fwd: L-carnitine transport | (R)-carnitine [extracellular] => (R)-carnitine [cytoplasm] | several | - | AGP2 | -
r_1673: carnitine transport | (R)-carnitine [cytoplasm] => (R)-carnitine [peroxisome] | several | - | - | -
r_1674: carnitine-acetylcarnitine carrier | (R)-carnitine [cytoplasm] + O-acetylcarnitine [peroxisome] => O-acetylcarnitine [cytoplasm] + (R)-carnitine [peroxisome] | several | - | - | -
r_1976: O-acetylcarnintine transport into mitochondria | O-acetylcarnitine [cytoplasm] => O-acetylcarnitine [mitochondrion] | several | - | CRC1 | -
r_1644: ADP transport | ADP [cytoplasm] <=> ADP [nucleus] | several | - | - | -
r_1645: ADP transport | ADP [cytoplasm] <=> ADP [endoplasmic reticulum] | several | - | - | -
r_1656: AMP transport | AMP [nucleus] <=> AMP [cytoplasm] | several | - | - | -
r_1660: ATP diffusion | ATP [cytoplasm] <=> ATP [nucleus] | several | - | - | -
r_1661: ATP transport | ATP [cytoplasm] <=> ATP [endoplasmic reticulum] | several | - | - | -
r_1669: bicarbonate transport | bicarbonate [cytoplasm] <=> bicarbonate [nucleus] | several | - | - | -
r_1675: CDP transport | CDP [cytoplasm] <=> CDP [nucleus] | several | - | - | -
r_1676: ceramide transport | ceramide-1 (C24) [Golgi] <=> ceramide-1 (C24) [endoplasmic reticulum] | several | - | - | -
r_1677: ceramide transport | ceramide-2 (C24) [Golgi] <=> ceramide-2 (C24) [endoplasmic reticulum] | several | - | - | -
r_1678: ceramide transport | ceramide-4 (C24) [Golgi] <=> ceramide-4 (C24) [endoplasmic reticulum] | several | - | - | -
r_1679: ceramide transport | ceramide-1 (C26) [Golgi] <=> ceramide-1 (C26) [endoplasmic reticulum] | several | - | - | -
r_1680: ceramide transport | ceramide-2 (C26) [Golgi] <=> ceramide-2 (C26) [endoplasmic reticulum] | several | - | - | -
r_1681: ceramide transport | ceramide-4 (C26) [Golgi] <=> ceramide-4 (C26) [endoplasmic reticulum] | several | - | - | -
r_1686: citrate transport | citrate [extracellular] <=> citrate [cytoplasm] | several | - | - | -
r_1112_rvs: AKG transporter, mitochonrial | 2-oxoglutarate [mitochondrion] + citrate [cytoplasm] => 2-oxoglutarate [cytoplasm] + citrate [mitochondrion] | several | - | YHM2 | -
r_1099_1_fwd: 2-oxoadipate and 2-oxoglutarate transport | 2-oxoglutarate [cytoplasm] + 2-oxoadipic acid [mitochondrion] => 2-oxoadipic acid [cytoplasm] + 2-oxoglutarate [mitochondrion] | several | - | ODC2 | -
r_1099_1_rvs: 2-oxoadipate and 2-oxoglutarate transport | 2-oxoadipic acid [cytoplasm] + 2-oxoglutarate [mitochondrion] => 2-oxoglutarate [cytoplasm] + 2-oxoadipic acid [mitochondrion] | several | - | ODC2 | -
r_1099_2_fwd: 2-oxoadipate and 2-oxoglutarate transport | 2-oxoglutarate [cytoplasm] + 2-oxoadipic acid [mitochondrion] => 2-oxoadipic acid [cytoplasm] + 2-oxoglutarate [mitochondrion] | several | - | ODC1 | -
r_1099_2_rvs: 2-oxoadipate and 2-oxoglutarate transport | 2-oxoadipic acid [cytoplasm] + 2-oxoglutarate [mitochondrion] => 2-oxoglutarate [cytoplasm] + 2-oxoadipic acid [mitochondrion] | several | - | ODC1 | -
r_1112_fwd: AKG transporter, mitochonrial | 2-oxoglutarate [cytoplasm] + citrate [mitochondrion] => 2-oxoglutarate [mitochondrion] + citrate [cytoplasm] | several | - | YHM2 | -
r_2132_1: oxoglutarate/malate exchange | 2-oxoglutarate [mitochondrion] + (S)-malate [cytoplasm] => 2-oxoglutarate [cytoplasm] + (S)-malate [mitochondrion] | several | - | ODC2 | -
r_1126_fwd: citrate transport | citrate [cytoplasm] + (S)-malate [mitochondrion] => citrate [mitochondrion] + (S)-malate [cytoplasm] | several | - | CTP1 | -
r_1126_rvs: citrate transport | citrate [mitochondrion] + (S)-malate [cytoplasm] => citrate [cytoplasm] + (S)-malate [mitochondrion] | several | - | CTP1 | -
r_1127_fwd: citrate transport | phosphoenolpyruvate [mitochondrion] + citrate [cytoplasm] => phosphoenolpyruvate [cytoplasm] + citrate [mitochondrion] | several | - | CTP1 | -
r_1127_rvs: citrate transport | phosphoenolpyruvate [cytoplasm] + citrate [mitochondrion] => phosphoenolpyruvate [mitochondrion] + citrate [cytoplasm] | several | - | CTP1 | -
r_1128_fwd: citrate transport | isocitrate [mitochondrion] + citrate [cytoplasm] => citrate [mitochondrion] + isocitrate [cytoplasm] | several | - | CTP1 | -
r_1128_rvs: citrate transport | citrate [mitochondrion] + isocitrate [cytoplasm] => isocitrate [mitochondrion] + citrate [cytoplasm] | several | - | CTP1 | -
r_1688: citrate/isocitrate antiport | citrate [cytoplasm] + isocitrate [peroxisome] <=> citrate [peroxisome] + isocitrate [cytoplasm] | several | - | - | -
r_1689: citrate/malate antiport | citrate [peroxisome] + (S)-malate [cytoplasm] <=> citrate [cytoplasm] + (S)-malate [peroxisome] | several | - | - | -
r_1930: malate/oxaloacetate shuttle | oxaloacetate [cytoplasm] + (S)-malate [peroxisome] <=> oxaloacetate [peroxisome] + (S)-malate [cytoplasm] | several | - | - | -
r_1226: malate transport | phosphate [mitochondrion] + (S)-malate [cytoplasm] => phosphate [cytoplasm] + (S)-malate [mitochondrion] | several | - | DIC1 | -
r_1652: alpha-ketoglutarate/malate transporter | 2-oxoglutarate [cytoplasm] + (S)-malate [extracellular] <=> (S)-malate [cytoplasm] + 2-oxoglutarate [extracellular] | several | - | - | -
r_1901: L-malate transport | (S)-malate [extracellular] <=> (S)-malate [cytoplasm] | several | - | - | -
r_2132_2: oxoglutarate/malate exchange | 2-oxoglutarate [mitochondrion] + (S)-malate [cytoplasm] => 2-oxoglutarate [cytoplasm] + (S)-malate [mitochondrion] | several | - | ODC1 | -
r_1587: 2-oxoglutarate transport | 2-oxoglutarate [cytoplasm] <=> 2-oxoglutarate [nucleus] | several | - | - | -
r_1588: 2-oxoglutarate transport | 2-oxoglutarate [extracellular] <=> 2-oxoglutarate [cytoplasm] | several | - | - | -
r_1647: AKG transporter, peroxisome | 2-oxoglutarate [cytoplasm] <=> 2-oxoglutarate [peroxisome] | several | - | - | -
r_4455: Phosphoenolpyruvate transport in via proton symport | H+ [extracellular] + phosphoenolpyruvate [extracellular] <=> H+ [cytoplasm] + phosphoenolpyruvate [cytoplasm] | several | - | - | -
r_1691: CO2 transport | carbon dioxide [cytoplasm] <=> carbon dioxide [endoplasmic reticulum] | several | - | - | -
r_1694: CO2 transport | carbon dioxide [nucleus] <=> carbon dioxide [cytoplasm] | several | - | - | -
r_1695: CO2 transport | carbon dioxide [cytoplasm] <=> carbon dioxide [peroxisome] | several | - | - | -
r_1696: CO2 transport | carbon dioxide [cytoplasm] <=> carbon dioxide [mitochondrion] | several | - | - | -
r_1697: CO2 transport | carbon dioxide [cytoplasm] <=> carbon dioxide [extracellular] | several | - | - | -
r_1698: coenzyme A transport | coenzyme A [cytoplasm] <=> coenzyme A [endoplasmic reticulum] | several | - | - | -
r_1699: coenzyme A transport | coenzyme A [cytoplasm] <=> coenzyme A [nucleus] | several | - | - | -
r_1700: coenzyme A transport | coenzyme A [peroxisome] <=> coenzyme A [cytoplasm] | several | - | - | -
r_1708: D-erythrose 4-phosphate transport | D-erythrose 4-phosphate [cytoplasm] <=> D-erythrose 4-phosphate [mitochondrion] | several | - | - | -
r_1713: D-glucosamine 6-phosphate uniport | alpha-D-glucosamine 6-phosphate [extracellular] <=> alpha-D-glucosamine 6-phosphate [cytoplasm] | several | - | - | -
r_1720: dADP transport | dADP [cytoplasm] <=> dADP [nucleus] | several | - | - | -
r_1721: dCDP transport | dCDP [cytoplasm] <=> dCDP [nucleus] | several | - | - | -
r_1726: deamino-NAD+ diffusion | deamido-NAD(+) [cytoplasm] <=> deamido-NAD(+) [nucleus] | several | - | - | -
r_1728: deoxyadenosine transport | 2'-deoxyadenosine [extracellular] => 2'-deoxyadenosine [cytoplasm] | several | - | - | -
r_1731: deoxycytidine transport | deoxycytidine [extracellular] => deoxycytidine [cytoplasm] | several | - | - | -
r_1732: deoxyguanosine transport | 2'-deoxyguanosine [extracellular] => 2'-deoxyguanosine [cytoplasm] | several | - | - | -
r_1733: deoxyinosine transport | 2'-deoxyinosine [extracellular] => 2'-deoxyinosine [cytoplasm] | several | - | - | -
r_1735: deoxyuridine transport | 2'-deoxyuridine [extracellular] => 2'-deoxyuridine [cytoplasm] | several | - | FUI1 | -
r_1737: dGDP transport | dGDP [cytoplasm] <=> dGDP [nucleus] | several | - | - | -
r_1738: dhnpt transport | 7,8-dihydroneopterin [cytoplasm] <=> 7,8-dihydroneopterin [mitochondrion] | several | - | - | -
r_1743: dihydrofolate transport | dihydrofolic acid [cytoplasm] <=> dihydrofolic acid [mitochondrion] | several | - | - | -
r_1745: dihydropteroate transport | 7,8-dihydropteroate [cytoplasm] <=> 7,8-dihydropteroate [mitochondrion] | several | - | - | -
r_1746: dihydroxyacetone phosphate transport | dihydroxyacetone phosphate [mitochondrion] <=> dihydroxyacetone phosphate [cytoplasm] | several | - | - | -
r_3535: dihydroxyacetone phosphate transport, cytoplasm-ER membrane | dihydroxyacetone phosphate [cytoplasm] <=> dihydroxyacetone phosphate [endoplasmic reticulum membrane] | several | - | - | -
r_3582: dihydroxyacetone phosphate transport, cytoplasm-lipid particle | dihydroxyacetone phosphate [cytoplasm] <=> dihydroxyacetone phosphate [lipid particle] | several | - | - | -
r_1747: diphosphate transport | diphosphate [cytoplasm] <=> diphosphate [peroxisome] | several | - | - | -
r_1748: dolichol phosphate transport | dolichyl phosphate [cytoplasm] <=> dolichyl phosphate [endoplasmic reticulum] | several | - | - | -
r_1750: dTTP uniport | dTTP [extracellular] <=> dTTP [cytoplasm] | several | - | - | -
r_1751: dUDP diffusion | dUDP [cytoplasm] <=> dUDP [nucleus] | several | - | - | -
r_1752: dUMP transport | dUMP [cytoplasm] <=> dUMP [nucleus] | several | - | - | -
r_1758: ergosterol transport | ergosterol [endoplasmic reticulum] <=> ergosterol [cytoplasm] | several | - | - | -
r_1147_1_rvs: ergosterol transport | ergosterol [cytoplasm] => ergosterol [extracellular] | several | - | PDR11 | -
r_1147_1_fwd: ergosterol transport | ergosterol [extracellular] => ergosterol [cytoplasm] | several | - | PDR11 | -
r_1147_2_rvs: ergosterol transport | ergosterol [cytoplasm] => ergosterol [extracellular] | several | - | AUS1 | -
r_1147_2_fwd: ergosterol transport | ergosterol [extracellular] => ergosterol [cytoplasm] | several | - | AUS1 | -
r_1148_1_rvs: ergosterol transport | ergosterol [cytoplasm] => ergosterol [cell envelope] | several | - | PDR11 | -
r_1148_1_fwd: ergosterol transport | ergosterol [cell envelope] => ergosterol [cytoplasm] | several | - | PDR11 | -
r_1148_2_rvs: ergosterol transport | ergosterol [cytoplasm] => ergosterol [cell envelope] | several | - | AUS1 | -
r_1148_2_fwd: ergosterol transport | ergosterol [cell envelope] => ergosterol [cytoplasm] | several | - | AUS1 | -
r_1759: ergosterol transport | ergosterol [cytoplasm] <=> ergosterol [lipid particle] | several | - | - | -
r_1760_1_fwd: ergosterol transport | ergosterol [cytoplasm] => ergosterol [cell envelope] | several | - | PDR11 | -
r_1760_1_rvs: ergosterol transport | ergosterol [cell envelope] => ergosterol [cytoplasm] | several | - | PDR11 | -
r_1760_2_fwd: ergosterol transport | ergosterol [cytoplasm] => ergosterol [cell envelope] | several | - | AUS1 | -
r_1760_2_rvs: ergosterol transport | ergosterol [cell envelope] => ergosterol [cytoplasm] | several | - | AUS1 | -
r_3552: ergosterol transport, cytoplasm-ER membrane | ergosterol [cytoplasm] <=> ergosterol [endoplasmic reticulum membrane] | several | - | - | -
r_3939: ergosterol transport, ER-ER membrane | ergosterol [endoplasmic reticulum] <=> ergosterol [endoplasmic reticulum membrane] | several | - | - | -
r_1762: ethanol transport | ethanol [cytoplasm] <=> ethanol [extracellular] | several | - | - | -
r_1763: ethanol transport, mitochondrial | ethanol [cytoplasm] <=> ethanol [mitochondrion] | several | - | - | -
r_1766: farnesyl diphosphate transport | farnesyl diphosphate [cytoplasm] <=> farnesyl diphosphate [mitochondrion] | several | - | - | -
r_1777: myristate (n-C14:0) transport | myristate [extracellular] <=> myristate [cytoplasm] | several | - | - | -